Biotin metabolism in Streptococcus pyogenes A20
Subsystem of Path2Models BMID000000142500, a genome-scale metabolic model of Streptococcus pyogenes A20. It holds 8 reactions and 5 genes.
The model assigns no subsystems; reactions are grouped by the KEGG pathway of their KEGG reaction, so a group may be only a fragment of its pathway. Arrows are two-way because the pipeline did not curate directions.

1. Biotinyl-5'-AMP:apo-[carboxylase] ligase (AMP-forming) (MNXR48741_i), EC 6.3.4.10, 6.3.4.11, 6.3.4.15, 6.3.4.9
   H(+) + AMP + Holo-[carboxylase] <-> biotinyl-5'-AMP + Apo-[carboxylase]  (intracellular)
   Genes: A20_1144
   KEGG R05145

2. biotin:CoA ligase (AMP-forming) (MNXR934_i), EC 6.2.1.11, 6.3.4.10, 6.3.4.11, 6.3.4.15, 6.3.4.9
   H(+) + ATP + biotin <-> diphosphate(3-) + biotinyl-5'-AMP  (intracellular)
   Genes: A20_1144
   KEGG R01074

3. 3-hydroxyglutaryl-[acp]-methyl-ester:NADP+ oxidoreductase (MNXR61368_i), EC 1.1.1.100
   H(+) + NADPH + 3-Ketoglutaryl-[acp] methyl ester <-> NADP(+) + 3-Hydroxyglutaryl-[acp] methyl ester  (intracellular)
   Genes: A20_0412 or A20_1539c
   KEGG R10116

4. 3-hydroxyglutaryl-[acp]-methyl-ester hydro-lyase (MNXR61369_i), EC 4.2.1.59
   H2O + Enoylglutaryl-[acp] methyl ester <-> 3-Hydroxyglutaryl-[acp] methyl ester  (intracellular)
   Genes: A20_1536c
   KEGG R10117

5. 3-hydroxypimeloyl-[acp]-methyl-ester:NADP+ oxidoreductase (MNXR61372_i), EC 1.1.1.100
   H(+) + NADPH + 3-Ketopimeloyl-[acp] methyl ester <-> NADP(+) + 3-Hydroxypimeloyl-[acp] methyl ester  (intracellular)
   Genes: A20_0412 or A20_1539c
   KEGG R10120

6. 3-hydroxypimeloyl-[acp]-methyl-ester hydro-lyase (MNXR61373_i), EC 4.2.1.59
   H2O + Enoylpimeloyl-[acp] methyl ester <-> 3-Hydroxypimeloyl-[acp] methyl ester  (intracellular)
   Genes: A20_1536c
   KEGG R10121

7. glutaryl-[acp]-methyl-ester:malonyl-[acyl-carrier protein] C-acyltransferase (decarboxylating) (MNXR61371_i), EC 2.3.1.179, 2.3.1.41
   CO(2) + holo-[acyl-carrier protein] + 3-Ketopimeloyl-[acp] methyl ester <-> carboxyacetyl-[acyl-carrier protein] + Glutaryl-[acp] methyl ester  (intracellular)
   Genes: A20_1538c
   KEGG R10119

8. malonyl-[acyl-carrier protein]-methyl-ester:malonyl-[acyl-carrier protein] C-acyltransferase (MNXR61367_i), EC 2.3.1.179, 2.3.1.41
   CO(2) + holo-[acyl-carrier protein] + 3-Ketoglutaryl-[acp] methyl ester <-> carboxyacetyl-[acyl-carrier protein] + Malonyl-[acp] methyl ester  (intracellular)
   Genes: A20_1538c
   KEGG R10115

Genes: A20_1144, A20_0412, A20_1539c, A20_1536c, A20_1538c